beta-alanine biosynthesis I in an organism or community that the file does not name
Subsystem of Leptolyngbya_sp.O-77 (paromita98/RECONSTRUCTION-OF-GENOME-SCALE-METABOLIC-MODEL), a genome-scale metabolic model of an organism or community that the file does not name. It holds 7 reactions and 7 genes.

1. Putrescine:oxygen oxidoreductase (deaminating) (rxn00852_c0), EC 1.4.3.22
   H2O + O2 + Putrescine → NH3 + H2O2 + 4-Aminobutanal  (cytosol)
   Genes: NZ_AP017367_1_2337807_2335879

2. 1H-Imidazole-4-ethanamine:oxygen oxidoreductase (deaminating) (copper-containing) (rxn01550_c0), EC 1.4.3.22
   H2O + O2 + Histamine → NH3 + H2O2 + Imidazole acetaldehyde  (cytosol)
   Genes: NZ_AP017367_1_2337807_2335879

3. Tryptamine:oxygen oxidoreductase(deaminating)(flavin-containing) (rxn01564_c0), EC 1.4.3.22
   H2O + O2 + Tryptamine → NH3 + H2O2 + Indoleacetaldehyde  (cytosol)
   Genes: NZ_AP017367_1_2337807_2335879 or NZ_AP017367_1_3913643_3914974

4. p-cumic alcohol:NAD+ oxidoreductase (rxn01867_c0), EC 1.2.1.8
   H2O + NAD + Betaine aldehyde → 2 H+ + NADH + BET  (cytosol)
   Genes: NZ_AP017367_1_1610147_1608759 or NZ_AP017367_1_2937653_2939086 or NZ_AP017367_1_3377045_3378466 or NZ_AP017367_1_3406301_3404772 or NZ_AP017367_1_834814_833429

5. p-Cumic alcohol:NADP+ oxidoreductase (rxn01868_c0), EC 1.2.1.8
   H2O + NADP + Betaine aldehyde ⇌ 2 H+ + NADPH + BET  (cytosol)
   Genes: NZ_AP017367_1_1610147_1608759 or NZ_AP017367_1_2937653_2939086 or NZ_AP017367_1_3377045_3378466 or NZ_AP017367_1_3406301_3404772 or NZ_AP017367_1_834814_833429

6. primary-amine oxidase (rxn02250_c0), EC 1.4.3.22
   H2O + O2 + 1,3-Propanediamine → NH3 + H2O2 + 3-Aminopropanal  (cytosol)
   Genes: NZ_AP017367_1_2337807_2335879

7. rxn03639 (rxn03639_c0), EC 1.4.3.22
   H2O + O2 + N-Methylputrescine → NH3 + H2O2 + 4-Methylaminobutanal  (cytosol)
   Genes: NZ_AP017367_1_2337807_2335879